Cardiolipin Biosynthesis CL(10:0/11:0/i-19:0/i-19:0) (SMP0176398, PW178090)

Organism: Homo sapiens
Category: Metabolite Pathway / Metabolic

Summary
Cardiolipin (CL) is an important component of the inner mitochondrial membrane where it constitutes about 20% of the total lipid composition. It is essential for the optimal function of numerous enzymes that are involved in mitochondrial energy metabolism (Wikipedia). Cardiolipin biosynthesis occurs mainly in the mitochondria, but there also exists an alternative synthesis route for CDP-diacylglycerol that takes place in the endoplasmic reticulum. This second route may supplement this pathway. All membrane-localized enzymes are coloured dark green in the image. First, dihydroxyacetone phosphate (or glycerone phosphate) from glycolysis is used by the cytosolic enzyme glycerol-3-phosphate dehydrogenase [NAD(+)] to synthesize sn-glycerol 3-phosphate. Second, the mitochondrial outer membrane enzyme glycerol-3-phosphate acyltransferase esterifies an acyl-group to the sn-1 position of sn-glycerol 3-phosphate to form 1-acyl-sn-glycerol 3-phosphate (lysophosphatidic acid or LPA). Third, the enzyme 1-acyl-sn-glycerol-3-phosphate acyltransferase converts LPA into phosphatidic acid (PA or 1,2-diacyl-sn-glycerol 3-phosphate) by esterifying an acyl-group to the sn-2 position of the glycerol backbone. PA is then transferred to the inner mitochondrial membrane to continue cardiolipin synthesis. Fourth, magnesium-dependent phosphatidate cytidylyltransferase catalyzes the conversion of PA into CDP-diacylglycerol. Fifth, CDP-diacylglycerol--glycerol-3-phosphate 3-phosphatidyltransferase synthesizes phosphatidylglycerophosphate (PGP). Sixth, phosphatidylglycerophosphatase and protein-tyrosine phosphatase dephosphorylates PGP to form phosphatidylglycerol (PG). Last, cardiolipin synthase catalyzes the synthesis of cardiolipin by transferring a phosphatidyl group from a second CDP-diacylglycerol to PG. It requires a divalent metal cation cofactor.

Proteins
Glycerol-3-phosphate dehydrogenase [NAD(+)], cytoplasmic (GPD1, P21695); 1-Acyl-sn-glycerol-3-phosphate acyltransferase epsilon (AGPAT5, Q9NUQ2); Phosphatidate cytidylyltransferase 2 (CDS2, O95674); CDP-diacylglycerol--glycerol-3-phosphate 3-phosphatidyltransferase, mitochondrial (PGS1, Q32NB8); Phosphatidylglycerophosphatase and protein-tyrosine phosphatase 1 (PTPMT1, Q8WUK0); Cardiolipin synthase (CRLS1, Q9UJA2); Glycerol-3-phosphate acyltransferase

Genes in the diagram
GPAM

Metabolites
CDP-DG(i-19:0/i-19:0); Coenzyme A; Cytidine monophosphate; Cytidine triphosphate; Decanoyl-CoA; Dihydroxyacetone phosphate; Glycerol 3-phosphate; Hydrogen Ion; LysoPA(10:0/0:0); NAD; NADH; PG(16:0/16:0); Phosphate; Pyrophosphate; Undecanoyl-CoA; Water

Reactions among these elements
1. Dihydroxyacetone phosphate + NADH => Glycerol 3-phosphate + NAD; catalyst: Glycerol-3-phosphate dehydrogenase [NAD(+)], cytoplasmic (GPD1)
2. Decanoyl-CoA + Glycerol 3-phosphate => Coenzyme A + LysoPA(10:0/0:0); catalyst: Glycerol-3-phosphate acyltransferase (GPAM), glycerol-3-phosphate acyltransferase

References
PMID 16678169, PMID 21173190, PMID 22409430, PMID 18238778, PMID 16460752, PMID 24549054, PMID 7772607, PMID 14702039, PMID 17974005